L_lactis_NZ9000 (DriesClose/Validation-PaRMMoSaHN): streptorubin B biosynthesis
Organism: an organism or community that the file does not name
47 reactions and 6 genes.

reaction | equation | compartment | EC | gene rule | PMID
rxn05324_c0: Dodecanoyl-[acyl-carrier protein]:malonyl-CoA C-acyltransferase(decarboxylating, oxoacyl- and enoyl-reducing) | H+ + NADH + (2E)-Dodecenoyl-[acp] => NAD + Dodecanoyl-ACP | cytosol | 1.3.1.9 | KDHFCO_02875 or KDHFCO_09475 | -
rxn05345_c0: dodecanoyl-[acyl-carrier-protein]:malonyl-[acyl-carrier-protein] C-acyltransferase (decarboxylating) | H+ + Dodecanoyl-ACP + Malonyl-acyl-carrierprotein- => CO2 + 3-oxotetradecanoyl-acp + ACP | cytosol | 2.3.1.180 | KDHFCO_09245 or KDHFCO_09265 or KDHFCO_09475 | -
rxn05349_c0: acetyl-CoA:[acyl-carrier-protein] S-acetyltransferase | Acetyl-CoA + ACP <=> CoA + Acetyl-ACP | cytosol | 2.3.1.180 | KDHFCO_09265 or KDHFCO_09475 | -
rxn05347_c0: Acyl-[acyl-carrier-protein]:malonyl-[acyl-carrier-protein] C-acyltransferase (decarboxylating) | H+ + Malonyl-acyl-carrierprotein- + Acetyl-ACP => CO2 + Acetoacetyl-ACP + ACP | cytosol | 2.3.1.180 | KDHFCO_09245 or KDHFCO_09265 or KDHFCO_09475 | -
rxn05329_c0: (3R)-3-Hydroxybutanoyl-[acyl-carrier-protein] hydro-lyase | (R)-3-Hydroxybutanoyl-[acyl-carrier protein] => H2O + But-2-enoyl-[acyl-carrier protein] | cytosol | 4.2.1.59, 4.2.1.58, 4.2.1.60, 4.2.1.61 | KDHFCO_02870 or KDHFCO_09235 | -
rxn05322_c0: Butyryl-[acyl-carrier protein]:malonyl-CoA C-acyltransferase(decarboxylating, oxoacyl- and enoyl-reducing) | H+ + NADH + But-2-enoyl-[acyl-carrier protein] => NAD + Butyryl-ACP | cytosol | 1.3.1.9 | KDHFCO_02875 or KDHFCO_09475 | -
rxn05346_c0: butyryl-[acyl-carrier protein]:malonyl-[acyl-carrier-protein] C-acyltransferase (decarboxylating) | H+ + Butyryl-ACP + Malonyl-acyl-carrierprotein- => CO2 + 3-Oxohexanoyl-[acp] + ACP | cytosol | 2.3.1.180 | KDHFCO_09245 or KDHFCO_09265 or KDHFCO_09475 | -
rxn07981_c0: 3-hydroxyacyl-[acyl-carrier-protein] dehydratase (n-C4:0) | (R)-3-Hydroxyacyl-[acyl-carrier protein] <=> H2O + But-2-enoyl-[acyl-carrier protein] | cytosol | 4.2.1.59, 4.2.1.58, 4.2.1.60, 4.2.1.61 | KDHFCO_02870 or KDHFCO_09235 | -
rxn05330_c0: (3R)-3-Hydroxybutanoyl-[acyl-carrier-protein] hydro-lyase | D-3-Hydroxyhexanoyl-[acp] <=> H2O + (2E)-Hexenoyl-[acp] | cytosol | 4.2.1.59, 4.2.1.58, 4.2.1.60, 4.2.1.61 | KDHFCO_02870 or KDHFCO_09235 or KDHFCO_09475 | -
rxn05326_c0: Hexanoyl-[acyl-carrier protein]:malonyl-CoA C-acyltransferase(decarboxylating, oxoacyl- and enoyl-reducing) | H+ + NADH + (2E)-Hexenoyl-[acp] => NAD + Hexanoyl-ACP | cytosol | 1.3.1.9 | KDHFCO_02875 or KDHFCO_09475 | -
rxn05350_c0: hexanoyl-[acyl-carrier protein]:malonyl-[acyl-carrier-protein] C-acyltransferase (decarboxylating) | H+ + Hexanoyl-ACP + Malonyl-acyl-carrierprotein- => CO2 + 3-oxooctanoyl-acp + ACP | cytosol | 2.3.1.180 | KDHFCO_09245 or KDHFCO_09265 or KDHFCO_09475 | -
rxn05332_c0: (3R)-3-Hydroxypalmitoyl-[acyl-carrier-protein] hydro-lyase | R-3-hydroxypalmitoyl-acyl-carrierprotein- <=> H2O + (2E)-Hexadecenoyl-[acp] | cytosol | 4.2.1.59, 4.2.1.58, 4.2.1.60, 4.2.1.61 | KDHFCO_02870 or KDHFCO_09235 or KDHFCO_09475 | -
rxn05328_c0: Hexadecanoyl-[acyl-carrier protein]:malonyl-CoA C-acyltransferase(decarboxylating, oxoacyl- and enoyl-reducing) | H+ + NADH + (2E)-Hexadecenoyl-[acp] => NAD + hexadecanoyl-acp | cytosol | 1.3.1.9 | KDHFCO_02875 or KDHFCO_09475 | -
rxn08392_c0: trans hexadecenoyl-[acp] reductase | H+ + NADH + (2E)-Hexadecenoyl-[acp] => NAD + Palmitoyl-ACP | cytosol | 1.3.1.9 | KDHFCO_02875 | -
rxn08001_c0: 3-oxoacyl-[acyl-carrier-protein] synthase (n-C18:0) | H+ + Malonyl-acyl-carrierprotein- + Palmitoyl-ACP => CO2 + ACP + 3-Oxooctadecanoyl-[acyl-carrier protein] | cytosol | 2.3.1.179, 2.3.1.41 | KDHFCO_09245 | -
rxn05333_c0: (3R)-3-Hydroxybutanoyl-[acyl-carrier-protein] hydro-lyase | (R)-3-Hydroxydecanoyl-[acyl-carrier protein] <=> H2O + (2E)-Decenoyl-[acp] | cytosol | 4.2.1.59, 4.2.1.58, 4.2.1.60, 4.2.1.61 | KDHFCO_02870 or KDHFCO_09235 or KDHFCO_09475 | -
rxn05327_c0: Decanoyl-[acyl-carrier protein]:malonyl-CoA C-acyltransferase(decarboxylating, oxoacyl- and enoyl-reducing) | H+ + NADH + (2E)-Decenoyl-[acp] => NAD + Decanoyl-ACP | cytosol | 1.3.1.9 | KDHFCO_02875 or KDHFCO_09475 | -
rxn05348_c0: Decanoyl-[acyl-carrier protein]:malonyl-[acyl-carrier-protein] C-acyltransferase (decarboxylating) | H+ + Decanoyl-ACP + Malonyl-acyl-carrierprotein- => CO2 + 3-oxododecanoyl-acp + ACP | cytosol | 2.3.1.180 | KDHFCO_09245 or KDHFCO_09265 or KDHFCO_09475 | -
rxn05334_c0: (3R)-3-Hydroxybutanoyl-[acyl-carrier-protein] hydro-lyase | (R)-3-Hydroxyoctanoyl-[acyl-carrier protein] => H2O + (2E)-Octenoyl-[acp] | cytosol | 4.2.1.59, 4.2.1.58, 4.2.1.60, 4.2.1.61 | KDHFCO_02870 or KDHFCO_09235 or KDHFCO_09475 | -
rxn05325_c0: Octanoyl-[acyl-carrier protein]:malonyl-CoA C-acyltransferase(decarboxylating, oxoacyl- and enoyl-reducing) | H+ + NADH + (2E)-Octenoyl-[acp] => NAD + Octanoyl-ACP | cytosol | 1.3.1.9 | KDHFCO_02875 or KDHFCO_09475 | -
rxn05343_c0: Octanoyl-[acyl-carrier protein]:malonyl-[acyl-carrier-protein] C-acyltransferase (decarboxylating) | H+ + Octanoyl-ACP + Malonyl-acyl-carrierprotein- => CO2 + 3-oxodecanoyl-acp + ACP | cytosol | 2.3.1.180 | KDHFCO_09245 or KDHFCO_09265 or KDHFCO_09475 | -
rxn05335_c0: (3R)-3-Hydroxypalmitoyl-[acyl-carrier-protein] hydro-lyase | HMA <=> H2O + (2E)-Tetradecenoyl-[acp] | cytosol | 4.2.1.59, 4.2.1.58, 4.2.1.60, 4.2.1.61 | KDHFCO_02870 or KDHFCO_09235 or KDHFCO_09475 | -
rxn05323_c0: Tetradecanoyl-[acyl-carrier protein]:malonyl-CoA C-acyltransferase(decarboxylating, oxoacyl- and enoyl-reducing) | H+ + NADH + (2E)-Tetradecenoyl-[acp] => NAD + Myristoyl-ACP | cytosol | 1.3.1.9 | KDHFCO_02875 or KDHFCO_09475 | -
rxn05344_c0: Tetradecanoyl-[acyl-carrier protein]:malonyl-[acyl-carrier-protein] C-acyltransferase (decarboxylating) | H+ + Myristoyl-ACP + Malonyl-acyl-carrierprotein- => CO2 + 3-oxohexadecanoyl-acp + ACP | cytosol | 2.3.1.180 | KDHFCO_09245 or KDHFCO_09265 or KDHFCO_09475 | -
rxn05994_c0: acyl-[acyl-carrier-protein]:NAD+ oxidoreductase | H+ + NADH + trans-2,3-Dehydroacyl-[acyl-carrier protein] => NAD + Acyl-[acyl-carrier protein] | cytosol | 1.3.1.9 | KDHFCO_02875 | -
rxn06698_c0: (3R)-3-Hydroxypalmitoyl-[acyl-carrier protein] hydro-lyase | R-3-hydroxypalmitoyl-acyl-carrierprotein- <=> H2O + 2-Hexadecenoyl-[acyl-carrier protein] | cytosol | 4.2.1.59, 4.2.1.58, 4.2.1.60, 4.2.1.61 | KDHFCO_02870 or KDHFCO_09235 | -
rxn07579_c0: rxn07579 | H+ + NADH + (2E)-Octadecenoyl-[acp] => NAD + Stearoyl-[acyl-carrier protein] | cytosol | 1.3.1.9 | KDHFCO_02875 | -
rxn07976_c0: 3-hydroxyacyl-[acyl-carrier-protein] dehydratase (n-C12:1) | (R)-3-hydroxy-cis-dodec-5-enoyl-[acyl-carrier protein] => H2O + trans-3-cis-5-dodecenoyl-[acyl-carrier protein] | cytosol | 4.2.1.59, 4.2.1.58, 4.2.1.60, 4.2.1.61 | KDHFCO_02870 or KDHFCO_09235 | -
rxn08386_c0: enoyl-[acyl-carrier-protein] reductase (NADH) (n-C12:1) | H+ + NADH + trans-3-cis-5-dodecenoyl-[acyl-carrier protein] <=> NAD + cis-dodec-5-enoyl-[acyl-carrier protein] | cytosol | 1.3.1.9 | KDHFCO_02875 | -
rxn07998_c0: 3-oxoacyl-[acyl-carrier-protein] synthase (n-C14:1) | H+ + Malonyl-acyl-carrierprotein- + cis-dodec-5-enoyl-[acyl-carrier protein] => CO2 + ACP + 3-oxo-cis-myristol-7-eoyl-[acyl-carrier protein] | cytosol | 2.3.1.179, 2.3.1.41 | KDHFCO_09245 | -
rxn07977_c0: 3-hydroxyacyl-[acyl-carrier-protein] dehydratase (n-C14:1) | (R)-3-hydroxy-cis-myristol-7-eoyl-[acyl-carrier protein] => H2O + trans-3-cis-7-myristoleoyl-[acyl-carrier protein] | cytosol | 4.2.1.59, 4.2.1.58, 4.2.1.60, 4.2.1.61 | KDHFCO_02870 or KDHFCO_09235 | -
rxn08390_c0: enoyl-[acyl-carrier-protein] reductase (NADH) (n-C14:1) | H+ + NADH + trans-3-cis-7-myristoleoyl-[acyl-carrier protein] <=> NAD + Tetradecenoyl-ACP | cytosol | 1.3.1.9 | KDHFCO_02875 | -
rxn08000_c0: 3-oxoacyl-[acyl-carrier-protein] synthase (n-C16:1) | H+ + Malonyl-acyl-carrierprotein- + Tetradecenoyl-ACP => CO2 + ACP + 3-oxo-cis-palm-9-eoyl-[acyl-carrier protein] | cytosol | 2.3.1.179, 2.3.1.41 | KDHFCO_09245 | -
rxn07978_c0: 3-hydroxyacyl-[acyl-carrier-protein] dehydratase (n-C16:1) | (R)-3-hydroxy-cis-palm-9-eoyl-[acyl-carrier protein] => H2O + trans-3-cis-9-palmitoleoyl-[acyl-carrier protein] | cytosol | 4.2.1.59, 4.2.1.58, 4.2.1.60, 4.2.1.61 | KDHFCO_02870 or KDHFCO_09235 | -
rxn08394_c0: enoyl-[acyl-carrier-protein] reductase (NADH) (n-C16:1) | H+ + NADH + trans-3-cis-9-palmitoleoyl-[acyl-carrier protein] <=> NAD + Hexadecenoyl-ACP | cytosol | 1.3.1.9 | KDHFCO_02875 | -
rxn08002_c0: 3-oxoacyl-[acyl-carrier-protein] synthase (n-C18:1) | H+ + Malonyl-acyl-carrierprotein- + Hexadecenoyl-ACP => CO2 + ACP + 3-oxo-cis-vacc-11-enoyl-[acyl-carrier protein] | cytosol | 2.3.1.179, 2.3.1.41 | KDHFCO_09245 | -
rxn07979_c0: 3-hydroxyacyl-[acyl-carrier-protein] dehydratase (n-C18:0) | R-3-Hydroxyoctadecanoyl-acyl-carrierprotein- => H2O + trans-octadec-2-enoyl-[acyl-carrier protein] | cytosol | 4.2.1.59, 4.2.1.58, 4.2.1.60, 4.2.1.61 | KDHFCO_02870 or KDHFCO_09235 | -
rxn07980_c0: 3-hydroxyacyl-[acyl-carrier-protein] dehydratase (n-C18:1) | (R)-3-hydroxy-cis-vacc-11-enoyl-[acyl-carrier protein] => H2O + trans-3-cis-11-vacceoyl-[acyl-carrier protein] | cytosol | 4.2.1.59, 4.2.1.58, 4.2.1.60, 4.2.1.61 | KDHFCO_02870 or KDHFCO_09235 | -
rxn08398_c0: enoyl-[acyl-carrier-protein] reductase (NADH) (n-C18:1) | H+ + NADH + trans-3-cis-11-vacceoyl-[acyl-carrier protein] <=> NAD + Octadecenoyl-ACP | cytosol | 1.3.1.9 | KDHFCO_02875 | -
rxn07997_c0: 3-oxoacyl-[acyl-carrier-protein] synthase (n-C12:1) | H+ + Malonyl-acyl-carrierprotein- + cis-dec-3-enoyl-[acyl-carrier protein] => CO2 + ACP + 3-oxo-cis-dodec-5-enoyl-[acyl-carrier protein] | cytosol | 2.3.1.179, 2.3.1.41 | KDHFCO_09245 | -
rxn08766_c0: beta-ketoacyl-ACP synthase (2) | H+ + Acetyl-CoA + Malonyl-acyl-carrierprotein- => CO2 + CoA + Acetoacetyl-ACP | cytosol | 2.3.1.180 | KDHFCO_09265 | -
rxn13667_c0: b-ketoacyl synthetase (Iso-C14:0) | 12 H+ + 8 NADPH + 4 Malonyl-acyl-carrierprotein- + Iso-C6:0 ACP => 4 H2O + 4 CO2 + 8 NADP + 4 ACP + Iso-C14:0 ACP | cytosol | 2.3.1.179, 2.3.1.41 | KDHFCO_09245 | -
rxn13668_c0: b-ketoacyl synthetase (Iso-C15:0) | 12 H+ + 8 NADPH + 4 Malonyl-acyl-carrierprotein- + Iso-C7:0 ACP => 4 H2O + 4 CO2 + 8 NADP + 4 ACP + iso-C15:0 ACP | cytosol | 2.3.1.179, 2.3.1.41 | KDHFCO_09245 | -
rxn13669_c0: b-ketoacyl synthetase (C15:0) | 15 H+ + 10 NADPH + 5 Malonyl-acyl-carrierprotein- + Fatty Acid (n-C5:0 ACP) => 5 H2O + 5 CO2 + 10 NADP + 5 ACP + pentadecanoyl-ACP (n-C15:0ACP) | cytosol | 2.3.1.179, 2.3.1.41 | KDHFCO_09245 | -
rxn13671_c0: b-ketoacyl synthetase (Iso-C16:0) | 15 H+ + 10 NADPH + 5 Malonyl-acyl-carrierprotein- + Iso-C6:0 ACP => 5 H2O + 5 CO2 + 10 NADP + 5 ACP + Iso-C16:0 ACP | cytosol | 2.3.1.179, 2.3.1.41 | KDHFCO_09245 | -
rxn13673_c0: b-ketoacyl synthetase (C17:0) | 18 H+ + 12 NADPH + 6 Malonyl-acyl-carrierprotein- + Fatty Acid (n-C5:0 ACP) => 6 H2O + 6 CO2 + 12 NADP + 6 ACP + heptadecanoyl-ACP (n-C17:0ACP) | cytosol | 2.3.1.179, 2.3.1.41 | KDHFCO_09245 | -
rxn27984_c0: MALONYL-ACPDECARBOX-RXN | H+ + Malonyl-acyl-carrierprotein- => CO2 + Acetyl-ACP | cytosol | 2.3.1.179, 2.3.1.41 | KDHFCO_09245 | -

Genes: KDHFCO_02875, KDHFCO_09475, KDHFCO_02870, KDHFCO_09235, KDHFCO_09245, KDHFCO_09265